The Consensus Genome-Scale Metabolic Model of Yeast (ankueken/concordant_complexes): Tryptophan metabolism
Organism: Saccharomyces cerevisiae S288C
27 reactions and 22 genes.

1. acetyl-CoA C-acetyltransferase
   2 acetyl-CoA ⇌ acetoacetyl-CoA + CoA  (cytoplasm)
   Genes: ERG10 [YPL028W]

2. acetyl-CoA C-acetyltransferase
   2 acetyl-CoA ⇌ acetoacetyl-CoA + CoA  (mitochondrion)
   Genes: ERG10 [YPL028W]

3. aldehyde dehydrogenase (acetylaldehyde, NAD)
   acetaldehyde + H2O + NAD → acetate + 2 H+ + NADH  (mitochondrion)
   Genes: ALD4 [YOR374W]

4. aldehyde dehydrogenase (acetylaldehyde, NADP)
   acetaldehyde + H2O + NADP(+) → acetate + 2 H+ + NADPH  (mitochondrion)
   Genes: ALD5 [YER073W] or ALD4 [YOR374W]

5. aldehyde dehydrogenase (indole-3-acetaldehyde, NAD)
   H2O + indol-3-ylacetaldehyde + NAD → 2 H+ + indole-3-acetate + NADH  (mitochondrion)
   Genes: ALD4 [YOR374W]

6. aldehyde dehydrogenase (indole-3-acetaldehyde, NADP)
   H2O + indol-3-ylacetaldehyde + NADP(+) → 2 H+ + indole-3-acetate + NADPH  (mitochondrion)
   Genes: ALD5 [YER073W] or ALD4 [YOR374W]

7. Aminobutyraldehyde dehydrogenase
   4-aminobutanal + H2O + NAD → gamma-aminobutyrate + 2 H+ + NADH  (mitochondrion)
   Genes: ALD4 [YOR374W]

8. catalase
   2 hydrogen peroxide → 2 H2O + oxygen  (cytoplasm)
   Genes: CTT1 [YGR088W]
   Note: NOTES: KEGG ID curated (PR #220)

9. catalase
   2 hydrogen peroxide → 2 H2O + oxygen  (peroxisome)
   Genes: CTA1 [YDR256C]

10. L-tryptophan:oxygen 2,3-oxidoreductase (decyclizing)
   L-tryptophan + oxygen → N-formyl-L-kynurenine  (cytoplasm)
   Genes: BNA2 [YJR078W]

11. N-formyl-L-kynurenine amidohydrolase
   H2O + N-formyl-L-kynurenine → formate + H+ + L-kynurenine  (cytoplasm)
   Genes: BNA7 [YDR428C]

12. kynureninase
   H2O + L-kynurenine → anthranilate + H+ + L-alanine  (cytoplasm)
   Genes: BNA5 [YLR231C]

13. kynurenine aminotransferase
   L-kynurenine + pyruvate ⇌ H2O + L-alanine + kynurenic acid  (cytoplasm)
   Genes: BNA3 [YJL060W]
   Note: NOTES: MetaNetX ID curated (PR #220) | alternative MetaNetX ID MNXR99596 (PR #220) | model.S(610,847) curated (PR #222)

14. kynurenine 3-monooxygenase
   H+ + L-kynurenine + NADPH + oxygen → 3-hydroxy-L-kynurenine + H2O + NADP(+)  (cytoplasm)
   Genes: BNA4 [YBL098W]

15. 3-hydroxy-L-kynurenine hydrolase
   3-hydroxy-L-kynurenine + H2O → 3-hydroxyanthranilate + H+ + L-alanine  (cytoplasm)
   Genes: BNA5 [YLR231C]
   Note: NOTES: model.S(601,40) curated (PR #222)

16. 3-hydroxyanthranilate 3,4-dioxygenase
   3-hydroxyanthranilate + oxygen → 2-amino-3-carboxymuconate-6-semialdehyde  (cytoplasm)
   Genes: BNA1 [YJR025C]
   Note: NOTES: KEGG ID curated (PR #220) | model.S(601,42) curated (PR #222)

17. aldehyde dehydrogenase (acetaldehyde, NADP)
   acetaldehyde + H2O + NADP(+) → acetate + 2 H+ + NADPH  (cytoplasm)
   Genes: ALD6 [YPL061W]

18. aldehyde dehydrogenase (indole-3-acetaldehyde, NADP)
   H2O + indol-3-ylacetaldehyde + NADP(+) → 2 H+ + indole-3-acetate + NADPH  (cytoplasm)
   Genes: ALD6 [YPL061W]

19. N-formyltyrosine oxidase
   H+ + 2 N-formyl-L-tyrosine + NADPH → N,N'-diformyldityrosine + NADP(+)  (cytoplasm)
   Genes: DIT2 [YDR402C] and DIT1 [YDR403W]
   Note: NOTES: MetaNetX ID curated (PR #220)

20. phytoceramidase
   cerotic acid + phytosphingosine → ceramide-2 (C26) + H2O  (endoplasmic reticulum)
   Genes: DIT2 [YDR402C]
   Note: NOTES: MetaNetX ID curated (PR #220) | alternative MetaNetX ID MNXR110323 (PR #220) | model.S(611,709) curated (PR #222)

21. 2-aminoadipate transaminase
   2-oxoadipic acid + L-glutamate ⇌ 2-oxoglutarate + L-2-aminoadipate  (cytoplasm)
   Genes: YER152C or ARO8 [YGL202W] or BNA3 [YJL060W]

22. phenylalanine transaminase
   2-oxoglutarate + L-phenylalanine ⇌ keto-phenylpyruvate + L-glutamate  (cytoplasm)
   Genes: ARO8 [YGL202W]
   Note: NOTES: MetaNetX ID curated (PR #220)

23. tyrosine transaminase
   3-(4-hydroxyphenyl)pyruvate + L-glutamate ⇌ 2-oxoglutarate + L-tyrosine  (cytoplasm)
   Genes: ARO8 [YGL202W]

24. tryptophan transaminase
   2-oxoglutarate + L-tryptophan → indole-3-pyruvate + L-glutamate  (cytoplasm)
   Genes: ARO8 [YGL202W]

25. glycine-cleavage complex (lipoamide)
   dihydrolipoamide + NAD → H+ + lipoamide + NADH  (mitochondrion)
   Genes: (GCV3 [YAL044C] and GCV1 [YDR019C] and LPD1 [YFL018C] and GCV2 [YMR189W]) or (KGD2 [YDR148C] and LPD1 [YFL018C] and KGD1 [YIL125W])

26. oxoglutarate dehydrogenase (lipoamide)
   2-oxoglutarate + H+ + lipoamide → CO2 + S(8)-succinyldihydrolipoamide  (mitochondrion)
   Genes: KGD2 [YDR148C] and LPD1 [YFL018C] and KGD1 [YIL125W]

27. oxoglutarate dehydrogenase (dihydrolipoamide S-succinyltransferase)
   CoA + S(8)-succinyldihydrolipoamide → dihydrolipoamide + succinyl-CoA  (mitochondrion)
   Genes: KGD2 [YDR148C] and LPD1 [YFL018C] and KGD1 [YIL125W]

Genes: YER152C, ARO8, BNA3, BNA5, BNA1, ERG10, ALD6, ALD4, ALD5, CTT1, CTA1, GCV3, GCV1, LPD1, GCV2, KGD2, KGD1, BNA4, BNA2, BNA7, DIT2, DIT1